PlantCoreMetabolism v1.3.0 (Toepfer-Lab/Metabolic_Plasticity_C4): β-alaninebiosynthesisII
Organism: an organism or community that the file does not name
4 reactions.

1. PROPCOASYN-RXN:NIL (PROPCOASYN_RXN_x), EC 1.3.99.3
   NAD + PROPIONYL-COA => H+ + NADH + ACRYLYL-COA  (peroxisome)

2. RXN-6383:NIL (RXN_6383_x), EC 4.2.1.17
   3-HYDROXY-PROPIONYL-COA <=> H2O + 4 H+ + ACRYLYL-COA  (peroxisome)

3. RXN-6384:NIL (RXN_6384_x), EC 3.1.2.4
   3-HYDROXY-PROPIONYL-COA + H2O => 5 H+ + 3-HYDROXY-PROPIONATE + CO-A  (peroxisome)

4. 3-HYDROXYPROPIONATE-DEHYDROGENASE-RXN:NIL (3_HYDROXYPROPIONATE_DEHYDROGENASE_RXN_m), EC 1.1.1.59
   3-HYDROXY-PROPIONATE + NAD => H+ + MALONATE-S-ALD + NADH  (mitochondrion)